One subsystem of SRR22360833_bin.26 (ParkinsonLab/Chicken_microbiome), a genome-scale metabolic model of an organism or community that the file does not name: 25 reactions and 1 gene.
The model file names no subsystems; reactions are grouped by the subsystem or pathway that their identifiers have in BiGG, VMH, KEGG or MetaCyc, so a group may be only a fragment of its pathway.

- H2O + NADP + 2,5-Dioxopentanoate ⇌ 2 H+ + NADPH + 2-Oxoglutarate in the cytosol. 2,5-dioxopentanoate:NADP+ 5-oxidoreductase (EC 1.2.1.3, 1.1.1.70), encoded by k141_3492_16293_17588.
- H2O + NAD + Acetaldehyde → 2 H+ + Acetate + NADH in the cytosol. Acetaldehyde:NAD+ oxidoreductase (EC 1.2.1.3, 1.1.1.70), encoded by k141_3492_16293_17588.
- 2 H+ + NADH + beta-Alanine ⇌ H2O + NAD + 3-Aminopropanal in the cytosol. 3-aminopropanal:NAD+ oxidoreductase (EC 1.2.1.3, 1.1.1.70), encoded by k141_3492_16293_17588.
- H2O + NAD + D-Glyceraldehyde → 2 H+ + NADH + Glycerate in the cytosol. D-Glyceraldehyde:NAD+ oxidoreductase (EC 1.2.1.3, 1.1.1.70), encoded by k141_3492_16293_17588.
- H2O + NADP + 4-Aminobutanal → 2 H+ + NADPH + GABA in the cytosol. 4-Aminobutyraldehyde:NAD+ oxidoreductase (EC 1.2.1.3, 1.1.1.70), encoded by k141_3492_16293_17588.
- H2O + NAD + 4-Aminobutanal → 2 H+ + NADH + GABA in the cytosol. 4-aminobutanal:NAD+ 1-oxidoreductase (EC 1.2.1.3, 1.1.1.70), encoded by k141_3492_16293_17588.
- H2O + NAD + Indoleacetaldehyde ⇌ 2 H+ + NADH + Indoleacetate in the cytosol. Indole-3-acetaldehyde:NAD+ oxidoreductase (EC 1.2.1.3, 1.1.1.70), encoded by k141_3492_16293_17588.
- H2O + NAD + 2-Propyn-1-al ⇌ 2 H+ + NADH + Propynoate in the cytosol. 2-Propyn-1-al:NAD+ oxidoreductase (EC 1.2.1.3, 1.1.1.70), encoded by k141_3492_16293_17588.
- 2 H2O + NAD + Glucurone → 3 H+ + NADH + D-Glucarate in the cytosol. D-Glucuronolactone:NAD+ oxidoreductase (EC 1.2.1.3, 1.1.1.70), encoded by k141_3492_16293_17588.
- H2O + NAD + 4-Trimethylammoniobutanal ⇌ 2 H+ + NADH + gamma-butyrobetaine in the cytosol. 4-Trimethylammoniobutanal:NAD+ 1-oxidoreductase (EC 1.2.1.3, 1.1.1.70), encoded by k141_3492_16293_17588.
- H2O + NAD + Protocatechuatealdehyde ⇌ 2 H+ + NADH + Homoprotocatechuate in the cytosol. 3,4-Dihydroxyphenylacetaldehyde:NAD+ oxidoreductase (EC 1.2.1.3, 1.1.1.70), encoded by k141_3492_16293_17588.
- H2O + NAD + 3-Oxo-2-methylpropanoate ⇌ 2 H+ + NADH + Methylmalonate in the cytosol. (S)-Methylmalonate semialdehyde:NAD+ oxidoreductase (EC 1.2.1.3, 1.1.1.70), encoded by k141_3492_16293_17588.
- H2O + NAD + Imidazole acetaldehyde ⇌ 2 H+ + NADH + 4-Imidazoleacetate in the cytosol. Imidazole acetaldehyde:NAD+ oxidoreductase (EC 1.2.1.3, 1.1.1.70), encoded by k141_3492_16293_17588.
- H2O + NAD + 3alpha,7alpha-Dihydroxy-5beta-cholestan-26-al ⇌ 2 H+ + NADH + 3alpha,7alpha-Dihydroxy-5beta-cholestanate in the cytosol. 3alpha,7alpha-Dihydroxy-5beta-cholestan-26-al:NAD+ oxidoreductase (EC 1.2.1.3, 1.1.1.70), encoded by k141_3492_16293_17588.
- H2O + NAD + 3,4-Dihydroxymandelaldehyde ⇌ 2 H+ + NADH + Dihydroxymandelic acid in the cytosol. 3,4-Dihydroxymandelaldehyde:NAD+ oxidoreductase (EC 1.2.1.3, 1.1.1.70), encoded by k141_3492_16293_17588.
- H2O + NAD + 3-Methoxy-4-hydroxyphenylglycolaldehyde ⇌ 2 H+ + NADH + Vanillylmandelic acid in the cytosol. 3-Methoxy-4-hydroxyphenylglycolaldehyde:NAD+ oxidoreductase (EC 1.2.1.3, 1.1.1.70), encoded by k141_3492_16293_17588.
- H2O + NAD + 5-Hydroxyindoleacetaldehyde ⇌ 2 H+ + NADH + 5-Hydroxyindoleacetate in the cytosol. 5-Hydroxyindoleacetaldehyde:NAD+ oxidoreductase (EC 1.2.1.3, 1.1.1.70), encoded by k141_3492_16293_17588.
- H2O + NAD + N4-Acetylaminobutanal ⇌ 2 H+ + NADH + 4-Acetamidobutanoate in the cytosol. N4-Acetylaminobutanal:NAD+ oxidoreductase (EC 1.2.1.3, 1.1.1.70), encoded by k141_3492_16293_17588.
- H2O + NAD + 2-Chloroethanal ⇌ 2 H+ + NADH + Chloroacetic acid in the cytosol. Chloroacetaldehyde:NAD+ oxidoreductase (EC 1.2.1.3, 1.1.1.70), encoded by k141_3492_16293_17588.
- H2O + NAD + Perillaldehyde ⇌ 2 H+ + NADH + Perillic acid in the cytosol. Aldehyde:NAD+ oxidoreductase (EC 1.2.1.3, 1.1.1.70), encoded by k141_3492_16293_17588.
- H2O + NAD + octanal ⇌ 2 H+ + NADH + octanoate in the cytosol. 1-octanal dehydrogenase (NAD+) (EC 1.2.1.3, 1.1.1.70), encoded by k141_3492_16293_17588.
- H2O + NAD + 1-Octanal ⇌ 2 H+ + NADH + octanoate in the cytosol. fatty aldehyde dehydrogenase (EC 1.2.1.3, 1.1.1.70), encoded by k141_3492_16293_17588.
- H2O + NADP + Acetaldehyde → 2 H+ + Acetate + NADPH in the cytosol. aldehyde dehydrogenase, putative / antiquitin, putative (EC 1.2.1.3, 1.1.1.70), encoded by k141_3492_16293_17588.
- H2O + NAD + 3-Butyn-1-al ⇌ 2 H+ + NADH + 3-Butynoate in the cytosol. 3-Butyn-1-al:NAD+ oxidoreductase (EC 1.2.1.3, 1.1.1.70), encoded by k141_3492_16293_17588.
- H2O + NAD + 2-Oxopropanal → 2 H+ + Pyruvate + NADH in the cytosol. ALDEHYDE DEHYDROGENASE (EC 1.2.1.3, 1.1.1.70), encoded by k141_3492_16293_17588.

Subsystem: hypotaurine degradation